adenosylcobalamin biosynthesis from adenosylcobinamide-GDP I in Roseicyclus elongatus
Subsystem of Roseibacterium-elongatum (paromita98/RECONSTRUCTION-OF-GENOME-SCALE-METABOLIC-MODEL), a genome-scale metabolic model of Roseicyclus elongatus. It holds 6 reactions and 1 gene.

- Nicotinate ribonucleotide + Dimethylbenzimidazole ⇌ H+ + Niacin + alpha-Ribazole 5'-phosphate in the cytosol. Nicotinate-nucleotide:dimethylbenzimidazole phospho-D-ribosyltransferase (EC 2.4.2.21), encoded by NZ_CP004372_1_2070453_2071439. KEGG R04148; MetaNetX MNXR101979.
- H2O + alpha-Ribazole 5'-phosphate → Phosphate + alpha-Ribazole in the cytosol. alpha-ribazole 5-phosphate phosphatase (EC 3.1.3.73), no gene assigned. KEGG R04594; MetaNetX MNXR104116.
- alpha-Ribazole + Adenosylcobinamide-GDP ⇌ H+ + GMP + Calomide in the cytosol. Adenosylcobalamin 5'-phosphate synthase (EC 2.7.8.26), no gene assigned. KEGG R05223; MetaNetX MNXR95469.
- Nicotinate ribonucleotide + 5-hydroxybenzimidazole → H+ + Niacin + N1-(5-Phospho-alpha-D-ribosyl)-5-hydroxybenzimidazole in the cytosol. Nicotinate-nucleotide 5-hydroxybenzimidazole phosphoribosyltransferase (EC 2.4.2.21), encoded by NZ_CP004372_1_2070453_2071439.
- Adenosylcobinamide-GDP + N1-(5-Phospho-alpha-D-ribosyl)-5-hydroxybenzimidazole → H+ + GMP + Coalpha-[alpha-(5-hydroxybenzimidazolyl)]-Cobeta-adenosylcobamide 5'-phosphate in the cytosol. adenosylcobinamide-GDP ribazoletransferase (EC 2.7.8.26), no gene assigned.
- H2O + Coalpha-[alpha-(5-hydroxybenzimidazolyl)]-Cobeta-adenosylcobamide 5'-phosphate → Phosphate + Coalpha-[alpha-(5-hydroxybenzimidazolyl)]-Cobeta-adenosylcobamide in the cytosol. adenosylcobalamin/?-ribazole phosphatase (EC 3.1.3.73), no gene assigned.